Cardiolipin Biosynthesis CL(22:6(4Z,7Z,10Z,13Z,16Z,19Z)/18:4(6Z,9Z,12Z,15Z)/18:0/22:5(7Z,10Z,13Z,16Z,19Z)) (SMP0327596)

Organism: Mus musculus
Category: Metabolite Pathway / Metabolic

Description:
Cardiolipin (CL) is an important component of the inner mitochondrial membrane where it constitutes about 20% of the total lipid composition. It is essential for the optimal function of numerous enzymes that are involved in mitochondrial energy metabolism (Wikipedia). Cardiolipin biosynthesis occurs mainly in the mitochondria, but there also exists an alternative synthesis route for CDP-diacylglycerol that takes place in the endoplasmic reticulum. This second route may supplement this pathway. All membrane-localized enzymes are coloured dark green in the image. First, dihydroxyacetone phosphate (or glycerone phosphate) from glycolysis is used by the cytosolic enzyme glycerol-3-phosphate dehydrogenase [NAD(+)] to synthesize sn-glycerol 3-phosphate. Second, the mitochondrial outer membrane enzyme glycerol-3-phosphate acyltransferase esterifies an acyl-group to the sn-1 position of sn-glycerol 3-phosphate to form 1-acyl-sn-glycerol 3-phosphate (lysophosphatidic acid or LPA). Third, the enzyme 1-acyl-sn-glycerol-3-phosphate acyltransferase converts LPA into phosphatidic acid (PA or 1,2-diacyl-sn-glycerol 3-phosphate) by esterifying an acyl-group to the sn-2 position of the glycerol backbone. PA is then transferred to the inner mitochondrial membrane to continue cardiolipin synthesis. Fourth, magnesium-dependent phosphatidate cytidylyltransferase catalyzes the conversion of PA into CDP-diacylglycerol. Fifth, CDP-diacylglycerol--glycerol-3-phosphate 3-phosphatidyltransferase synthesizes phosphatidylglycerophosphate (PGP). Sixth, phosphatidylglycerophosphatase and protein-tyrosine phosphatase dephosphorylates PGP to form phosphatidylglycerol (PG). Last, cardiolipin synthase catalyzes the synthesis of cardiolipin by transferring a phosphatidyl group from a second CDP-diacylglycerol to PG. It requires a divalent metal cation cofactor.

References:
PMID 3027100, PMID 3755721, PMID 3015943, PMID 1721057, PMID 16682971, PMID 16141072